Glycerophospholipid metabolism in Clostridium botulinum BKT015925
Subsystem of Path2Models BMID000000140584, a genome-scale metabolic model of Clostridium botulinum BKT015925. It holds 28 reactions and 31 genes.
The model assigns no subsystems; reactions are grouped by the KEGG pathway of their KEGG reaction, so a group may be only a fragment of its pathway. Arrows are two-way because the pipeline did not curate directions.

reaction | equation | compartment | EC | gene rule | PMID
CDP-diacylglycerol:L-serine 3-phosphatidyltransferase | H(+) + CMP + 3-sn-phosphatidyl-L-serine ⇌ a CDP-diacylglycerol + L-serine | intracellular | 2.7.8.8 | CbC4_0546 or MetaCyc_GHKW_570_MONOMER | -
CTP:phosphatidate cytidyltransferase | H(+) + diphosphate(3-) + a CDP-diacylglycerol ⇌ H(+) + a 1,2-diacylglycerol-3-phosphate + CTP(3-) | intracellular | 2.7.7.41 | CbC4_1452 or MetaCyc_GHKW_1484_MONOMER | -
acyl-CoA:1-acyl-sn-glycerol-3-phosphate 2-O-acyltransferase | a 1,2-diacylglycerol-3-phosphate + CoA ⇌ 1-acyl-sn-glycerol 3-phosphate + acyl-CoA | intracellular | 2.3.1.51 | CbC4_0555 or CbC4_1899 or MetaCyc_GHKW_579_MONOMER or MetaCyc_GHKW_1929_MONOMER | -
acyl-CoA:sn-glycerol-3-phosphate 1-O-acyltransferase | CoA + 1-acyl-sn-glycerol 3-phosphate ⇌ acyl-CoA + sn-glycerol 3-phosphate(2-) | intracellular | 2.3.1.15 | CbC4_1479 | -
Phosphatidylglycerol cholinephosphohydrolase | H2O + sn-glycerol 3-phosphate(2-) ⇌ H(+) + 1,2-diacyl-sn-glycerol + sn-glycerol 3-phosphate(2-) | intracellular | 3.1.4.3 | CbC4_0821 or CbC4_1079 | -
ATP:1,2-diacylglycerol 3-phosphotransferase | H(+) + a 1,2-diacylglycerol-3-phosphate + ADP ⇌ ATP + 1,2-diacyl-sn-glycerol | intracellular | 2.7.1.107 | CbC4_1821 or MetaCyc_GHKW_572_MONOMER or MetaCyc_GHKW_1851_MONOMER | -
Phosphatidylcholine cholinephosphohydrolase | H(+) + choline phosphate + 1,2-diacyl-sn-glycerol ⇌ a 1,2-diacyl-sn-glycero-3-phosphocholine + H2O | intracellular | 3.1.4.3 | CbC4_0821 or CbC4_1079 or MetaCyc_GHKW_2973_MONOMER or MetaCyc_GHKW_2892_MONOMER or MetaCyc_GHKW_1111_MONOMER | -
CDP-choline:1,2-diacyl-sn-glycerol cholinephosphotransferase | H(+) + a 1,2-diacyl-sn-glycero-3-phosphocholine + CMP ⇌ CDP-choline(1-) + 1,2-diacyl-sn-glycerol | intracellular | 2.7.8.2 | - | -
Phosphatidylethanolamine ethanolaminephosphohydrolase | H2O + sn-glycero-3-phosphoethanolamine zwitterion ⇌ phosphoethanolamine + 1,2-diacyl-sn-glycerol | intracellular | 3.1.4.3 | CbC4_0821 or CbC4_1079 | -
1,2-diacyl-sn-glycerol 3-phosphate phosphohydrolase | 1,2-diacyl-sn-glycerol + phosphate ⇌ a 1,2-diacylglycerol-3-phosphate + H2O | intracellular | 3.1.3.4, 3.1.3.81 | CbC4_1821 or MetaCyc_GHKW_309_MONOMER | -
CTP:1,2-diacyl-sn-glycerol 3-phosphotransferase | H(+) + a 1,2-diacylglycerol-3-phosphate + CDP ⇌ 1,2-diacyl-sn-glycerol + CTP(3-) | intracellular | 2.7.1.174 | CbC4_1821 | -
CTP:choline-phosphate cytidylyltransferase | H(+) + choline phosphate + CTP(3-) ⇌ H(+) + diphosphate(3-) + CDP-choline(1-) | intracellular | 2.7.7.15 | - | -
Phosphatidylcholine phosphatidohydrolase | H(+) + a 1,2-diacylglycerol-3-phosphate + choline ⇌ a 1,2-diacyl-sn-glycero-3-phosphocholine + H2O | intracellular | 3.1.4.4 | - | -
Phosphatidylcholine 1-acylhydrolase | H(+) + 2-acylglycerophosphocholine + fatty acid anion ⇌ H(+) + a 1,2-diacyl-sn-glycero-3-phosphocholine + H2O | intracellular | 3.1.1.32 | - | -
Phosphatidylcholine 2-acylhydrolase | H(+) + fatty acid anion + 1-acylglycerophosphocholine ⇌ H(+) + a 1,2-diacyl-sn-glycero-3-phosphocholine + H2O | intracellular | 3.1.1.4 | - | -
sn-Glycero-3-phosphoethanolamine glycerophosphohydrolase | H2O + sn-glycero-3-phosphoethanolamine zwitterion ⇌ H(+) + ethanolamine + sn-glycerol 3-phosphate(2-) | intracellular | 3.1.4.2, 3.1.4.46 | CbC4_2530 or CbC4_6082 | -
L-1-phosphatidylethanolamine:L-serine phosphatidyltransferase | ethanolamine + 3-sn-phosphatidyl-L-serine ⇌ sn-glycero-3-phosphoethanolamine zwitterion + L-serine | intracellular | 2.7.8.29 | CbC4_2528 | -
Phsophatidyl-L-serine carboxy-lyase | H(+) + 3-sn-phosphatidyl-L-serine ⇌ CO(2) + sn-glycero-3-phosphoethanolamine zwitterion | intracellular | 4.1.1.65 | CbC4_2528 or MetaCyc_GHKW_2613_MONOMER | -
sn-Glycerol-3-phosphate:NAD+ 2-oxidoreductase | H(+) + NADH(2-) + glycerone phosphate ⇌ sn-glycerol 3-phosphate(2-) + NAD(+) | intracellular | 1.1.1.261, 1.1.1.8, 1.1.1.94 | CbC4_1512 or MetaCyc_GHKW_1544_MONOMER | -
sn-Glycerol-3-phosphate:NADP+ 2-oxidoreductase | H(+) + NADPH + glycerone phosphate ⇌ NADP(+) + sn-glycerol 3-phosphate(2-) | intracellular | 1.1.1.261, 1.1.1.94 | CbC4_1512 or MetaCyc_GHKW_1544_MONOMER | -
sn-Glycerol-3-phosphate:(acceptor) 2-oxidoreductase | H(+) + sn-glycerol 3-phosphate(2-) + FAD ⇌ H(+) + FADH2 + glycerone phosphate | intracellular | 1.1.5.3, 1.1.99.5 | CbC4_2348 | -
sn-Glycero-3-phosphocholine glycerophosphohydrolase | H2O + L-alpha-glycerophosphocholine ⇌ H(+) + sn-glycerol 3-phosphate(2-) + choline | intracellular | 3.1.4.2, 3.1.4.46 | CbC4_2530 or CbC4_6082 | -
ATP:choline phosphotransferase | H(+) + choline phosphate + ADP ⇌ ATP + choline | intracellular | 2.7.1.32 | MetaCyc_GHKW_1153_MONOMER | -
CDP-diacylglycerol:sn-glycerol-3-phosphate 3-phosphatidyltransferase | H(+) + CMP + 3-(3-sn-phosphatidyl)-sn-glycerol 1-phosphate ⇌ a CDP-diacylglycerol + sn-glycerol 3-phosphate(2-) | intracellular | 2.7.8.5 | CbC4_1432 or MetaCyc_GHKW_1464_MONOMER | -
CDP-diacylglycerol:phosphatidylglycerol 3-phosphatidyltransferase | H(+) + CMP + a cardiolipin ⇌ a CDP-diacylglycerol + sn-glycerol 3-phosphate(2-) | intracellular | 2.7.8.-, 2.7.8.5 | CbC4_0179 or MetaCyc_GHKW_201_MONOMER | -
R07390 | alditol + a cardiolipin ⇌ 2 sn-glycerol 3-phosphate(2-) | intracellular | 2.7.8.- | CbC4_0179 or MetaCyc_GHKW_201_MONOMER | -
Phosphatidylglycerophosphate phosphohydrolase | H2O + 3-(3-sn-phosphatidyl)-sn-glycerol 1-phosphate ⇌ sn-glycerol 3-phosphate(2-) + phosphate | intracellular | 3.1.3.27 | - | -
R02744 | H2O + 2-acylglycerophosphocholine ⇌ H(+) + L-alpha-glycerophosphocholine + fatty acid anion | intracellular | 3.1.1.5 | MetaCyc_GHKW_3067_MONOMER | -